created_PA14 (Linelili/Creation_Pipeline): Glyoxylate and dicarboxylate metabolism
Organism: Pseudomonas aeruginosa UCBPP-PA14
15 reactions and 21 genes.

1. dihydrolipoamide dehydrogenase, EC 1.8.1.4
   NAD + Dihydrolipolprotein ⇌ NADH + H+ + Lipoylprotein  (cytosol)
   Genes: (PA14_43970 and PA14_35490) or PA14_63850
   Note: *ASB 12/08/14 - changed gpr; JAB 06/27/14 - correct cofactors according to Fuhrer and Sauer; * JCT 04/24/14 - added to replace the glycine cleavage system (rxn00908)

2. glycoaldehyde:NAD+ oxidoreductase, EC 1.2.1.21
   H2O + NAD + Glycolaldehyde ⇌ NADH + H+ + Glycolate  (cytosol)
   Genes: PA14_03430
   Note: *ASB 05/30/14 - Added to fix glycolaldehyde usage, gene is based off of BLAST results and may not be correct, see paper Dagley, 1961 Biochem J

3. citrate synthase, EC 2.3.3.1, 2.3.3.3, 4.1.3.7
   CoA + H+ + Citrate ⇌ H2O + Acetyl-CoA + Oxaloacetate  (cytosol)
   Genes: PA14_53950 or PA14_44070
   Note: *JCT 02/17/14 changed to reversible // *JAB 01/28/14 - MetaCyc indicates reversibility, but bounds correct right now

4. malate synthase, EC 2.3.3.9, 4.1.3.2
   H2O + Acetyl-CoA + Glyoxalate ⇌ CoA + H+ + L-Malate  (cytosol)
   Genes: PA14_06290
   Note: * JCT 02/17/14 changed to reversible. // *JAB 01/31/14 - switched reaction directionality syntax, function still matches SEED/MetaCyc

5. malate dehydrogenase, EC 1.1.1.37
   NAD + L-Malate ⇌ NADH + Oxaloacetate + H+  (cytosol)
   Genes: PA14_48020
   Note: *JAB 06/26/14 - double checked cofactor usage, experimental evidence in P. fluorescens

6. phosphoenolpyruvate carboxylase, EC 4.1.1.31
   Phosphate + Oxaloacetate + 2 H+ ⇌ H2O + CO2 + Phosphoenolpyruvate  (cytosol)
   Genes: PA14_16690

7. phosphoglycolate phosphatase, EC 3.1.3.18
   H2O + 2-Phosphoglycolate → Phosphate + H+ + Glycolate  (cytosol)
   Genes: PA14_23210 or PA14_12890 or PA14_07930

8. formyltetrahydrofolate deformylase, EC 3.5.1.10
   H2O + 10-Formyltetrahydrofolate → Formate + H+ + Tetrahydrofolate  (cytosol)
   Genes: PA14_56060 or PA14_71530

9. formate dehydrogenase, EC 1.2.1.2
   NAD + Formate ⇌ NADH + CO2  (cytosol)
   Genes: PA14_63570 and PA14_63580 and PA14_63605
   Note: *JAB 12/07/14 - corrected PA14 gpr; JAB 082114 - made reversible; *JCT suggest adding reversibility to this reaction - hypothesis about CO2 incorporation into formate

10. Propionyl-CoA carboxylase, EC 6.4.1.3
   ATP + Propionyl-CoA + H2CO3 → ADP + Phosphate + H+ + D-methylmalonyl-CoA  (cytosol)
   Genes: PA14_38480

11. methylmalonyl-CoA epimerase, EC 5.1.99.1
   L-methylmalonyl-CoA ⇌ D-methylmalonyl-CoA  (cytosol)

12. Isocitrate lyase, EC 4.1.3.1
   Isocitrate → Succinate + Glyoxalate  (cytosol)
   Genes: PA14_30050
   Note: * JCT 02/17/14 Changed to irreversible

13. glyoxalate carboligase, EC 4.1.1.47
   2 Glyoxalate + H+ → CO2 + Tartronate semialdehyde  (cytosol)
   Genes: PA14_45000

14. formamidase, EC 3.5.1.49
   H2O + Formamide → NH3 + Formate  (cytosol)
   Genes: PA14_20560

15. methylmalonyl-CoA mutase, EC 5.4.99.2
   L-methylmalonyl-CoA ⇌ Succinyl-CoA  (cytosol)